One subsystem of AGORA2 Staphylococcus aureus M0943, a genome-scale metabolic model of Staphylococcus aureus M0943, version 2.01: 160 reactions and 22 genes.

1. 14-methyl-hexa-decanoyl-ACP[acyl-carrier-protein] transferase, EC 2.3.1.180
   14-methyl-hexa-decanoyl-ACP + CoA ⇌ acyl carrier protein + fa12coa,Anteiso-C17:0 CoA Anteisoheptadecanoyl-CoA  (cytosol)
   Genes: U3Q_RS09550

2. 2-methylbutanoyl-CoA[acyl-carrier-protein] transferase, EC 2.3.1.180
   2-methylbutanoyl-CoA(4-) + acyl carrier protein ⇌ 2-methylbutanoyl-ACP,2-methylbutyryl-ACP + CoA  (cytosol)
   Genes: U3Q_RS09550

3. 12-methyl-tetra-decanoyl-ACP[acyl-carrier-protein] transferase, EC 2.3.1.180
   12-methyl-tetra-decanoyl-ACP + CoA ⇌ acyl carrier protein + fa4coa,Anteiso-C15:0 CoA Anteisopentadecanoyl-CoA  (cytosol)
   Genes: U3Q_RS09550

4. 2-methylpropionyl-CoA[acyl-carrier-protein] transferase, EC 2.3.1.180
   acyl carrier protein + isobutyryl-CoA(4-) ⇌ 2-methylpropionyl-ACP,isobutyryl-ACP + CoA  (cytosol)
   Genes: U3Q_RS09550

5. 14-methyl-pentadecanoyl-ACP[acyl-carrier-protein] transferase, EC 2.3.1.180
   14-methyl-pentadecanoyl-ACP + CoA ⇌ acyl carrier protein + fa6coa,Iso-C16:0 CoA Isohexadecanoyl-CoA  (cytosol)
   Genes: U3Q_RS09550

6. 15-methyl-hexa-decanoyl-ACP[acyl-carrier-protein] transferase, EC 2.3.1.180
   15-methyl-hexa-decanoyl-ACP + CoA ⇌ acyl carrier protein + fa11coa, Iso-C17:0 CoA Isoheptadecanoyl-CoA  (cytosol)
   Genes: U3Q_RS09550

7. 13-methyl-tetra-decanoyl-ACP[acyl-carrier-protein] transferase, EC 2.3.1.180
   13-methyl-tetra-decanoyl-ACP + CoA ⇌ acyl carrier protein + fa3coa,Iso-C15:0 CoA Isopentadecanoyl-CoA  (cytosol)
   Genes: U3Q_RS09550

8. 12-methyl-tridecanoyl-ACP[acyl-carrier-protein] transferase, EC 2.3.1.180
   12-methyl-tridecanoyl-ACP + CoA ⇌ acyl carrier protein + fa1coa,Iso-C14:0 CoA Isotetradecanoyl-CoA  (cytosol)
   Genes: U3Q_RS09550

9. 3-methylbutanoyl-CoA[acyl-carrier-protein] transferase, EC 2.3.1.180
   acyl carrier protein + Isovaleryl-CoA ⇌ 3-methylbutanoyl-ACP,isovaleryl-ACP + CoA  (cytosol)
   Genes: U3Q_RS09550

10. hexadecanoyl-ACP[acyl-carrier-protein] transferase, EC 2.3.1.180
   CoA + Palmitoyl-ACP (n-C16:0ACP) ⇌ acyl carrier protein + Palmitoyl-CoA (n-C16:0CoA)  (cytosol)
   Genes: U3Q_RS09550

11. stearyl-ACP[acyl-carrier-protein] transferase, EC 2.3.1.180
   CoA + Octadecanoyl-ACP (n-C18:0ACP) ⇌ acyl carrier protein + Stearoyl-CoA (n-C18:0CoA)  (cytosol)
   Genes: U3Q_RS09550

12. tetradecanoyl-ACP[acyl-carrier-protein] transferase, EC 2.3.1.180
   CoA + Myristoyl-ACP (n-C14:0ACP) ⇌ acyl carrier protein + Tetradecanoyl-CoA (n-C14:0CoA)  (cytosol)
   Genes: U3Q_RS09550

13. myristoyl-1-acylglycerol-3-phosphate O-acyltransferase, EC 2.3.1.51
   1-tetradecanoyl-sn-glycerol 3-phosphate + Tetradecanoyl-CoA (n-C14:0CoA) → CoA + 1,2-ditetradecanoyl-sn-glycerol 3-phosphate  (cytosol)
   Genes: U3Q_RS11975

14. CDP-diacylglycerol synthetase (n-C14:0), EC 2.7.7.41
   CTP + H+ + 1,2-ditetradecanoyl-sn-glycerol 3-phosphate → CDP-1,2-ditetradecanoylglycerol + Diphosphate  (cytosol)
   Genes: U3Q_RS09710

15. Phosphatidylglycerol synthase (n-C14:0), EC 2.7.8.5
   CDP-1,2-ditetradecanoylglycerol + Glycerol 3-phosphate → CMP + H+ + Phosphatidylglycerophosphate (ditetradecanoyl, n-C14:0)  (cytosol)
   Genes: U3Q_RS09820

16. stearoyl-1-acylglycerol-3-phosphate O-acyltransferase, EC 2.3.1.51
   1-octadecanoyl-sn-glycerol 3-phosphate + Stearoyl-CoA (n-C18:0CoA) → CoA + 1,2-dioctadecanoyl-sn-glycerol 3-phosphate  (cytosol)
   Genes: U3Q_RS11975

17. CDP-diacylglycerol synthetase (n-C18:0), EC 2.7.7.41
   CTP + H+ + 1,2-dioctadecanoyl-sn-glycerol 3-phosphate → CDP-1,2-dioctadecanoylglycerol + Diphosphate  (cytosol)
   Genes: U3Q_RS09710

18. Phosphatidylglycerol synthase (n-C18:0), EC 2.7.8.5
   CDP-1,2-dioctadecanoylglycerol + Glycerol 3-phosphate → CMP + H+ + Phosphatidylglycerophosphate (dioctadecanoyl, n-C18:0)  (cytosol)
   Genes: U3Q_RS09820

19. phosphatidylglycerol phosphate phosphatase (n-C18:0), EC 3.1.3.27
   H2O + Phosphatidylglycerophosphate (dioctadecanoyl, n-C18:0) → Phosphatidylglycerol (dioctadecanoyl, n-C18:0) + phosphate  (cytosol)

20. stearoyl-cardiolipin synthase, EC 2.7.8.-
   2 Phosphatidylglycerol (dioctadecanoyl, n-C18:0) ⇌ cardiolipin (tetraoctadecanoyl, n-C18:0) + Glycerol  (cytosol)
   Genes: U3Q_RS14130 or U3Q_RS10000

21. myristoyl-cardiolipin synthase, EC 2.7.8.-
   2 Phosphatidylglycerol (ditetradecanoyl, n-C14:0) ⇌ cardiolipin (tetratetradecanoyl, n-C14:0) + Glycerol  (cytosol)
   Genes: U3Q_RS14130 or U3Q_RS10000

22. palmitoyl-cardiolipin synthase, EC 2.7.8.-
   2 Phosphatidylglycerol (dihexadecanoyl, n-C16:0) ⇌ cardiolipin (tetrahexadecanoyl, n-C16:0) + Glycerol  (cytosol)
   Genes: U3Q_RS14130 or U3Q_RS10000

23. anteisopentadecanoyl-cardiolipin synthase, EC 2.7.8.-
   2 Phosphatidylglycerol (12-methyl-tetradecanoyl, anteiso-C15) ⇌ cardiolipin (12-methyl-tetradecanoyl, anteiso-C15) + Glycerol  (cytosol)
   Genes: U3Q_RS14130 or U3Q_RS10000

24. anteisoheptadecanoyl-cardiolipin synthase, EC 2.7.8.-
   2 Phosphatidylglycerol (14-methyl-hexadecanoyl, anteiso-C17) ⇌ cardiolipin (14-methyl-hexadecanoyl, anteiso-C17) + Glycerol  (cytosol)
   Genes: U3Q_RS14130 or U3Q_RS10000

25. isotetradecanoyl-cardiolipin synthase, EC 2.7.8.-
   2 Phosphatidylglycerol (12-methyltridecanoyl, iso-C14) ⇌ cardiolipin (12-methyl-tridecanoyl, iso-C14) + Glycerol  (cytosol)
   Genes: U3Q_RS14130 or U3Q_RS10000

26. isopentadecanoyl-cardiolipin synthase, EC 2.7.8.-
   2 Phosphatidylglycerol (13-methyltetradecanoyl, iso-C15) ⇌ cardiolipin (13-methyl-tetradecanoyl, iso-C15) + Glycerol  (cytosol)
   Genes: U3Q_RS10000 or U3Q_RS14130

27. isohexadecanoyl-cardiolipin synthase, EC 2.7.8.-
   2 Phosphatidylglycerol (14-methylpentadecanoyl, iso-C16) ⇌ cardiolipin (14-methyl-pentadecanoyl, iso-C16) + Glycerol  (cytosol)
   Genes: U3Q_RS10000 or U3Q_RS14130

28. isoheptadecanoyl-cardiolipin synthase, EC 2.7.8.-
   2 Phosphatidylglycerol (15-methyl-hexadecanoyl, iso-C17) ⇌ cardiolipin (15-methyl-hexadecanoyl, iso-C17) + Glycerol  (cytosol)
   Genes: U3Q_RS10000 or U3Q_RS14130

29. Glycerol Kinase, EC 2.7.1.30
   ATP + Glycerol → ADP + Glycerol 3-phosphate + H+  (cytosol)
   Genes: U3Q_RS09900

30. glycerol-3-phosphate acyltransferase (C12:0), EC 2.3.1.15
   Dodecanoyl-ACP (n-C12:0ACP) + Glycerol 3-phosphate → 1-acyl-sn-glycerol 3-phosphate(2-) + acyl carrier protein  (cytosol)
   Genes: U3Q_RS09545 and U3Q_RS10170

31. 1-tetradecanoyl-sn-glycerol 3-phosphate O-acyltransferase (n-C12:0), EC 2.3.1.51
   1-acyl-sn-glycerol 3-phosphate(2-) + Dodecanoyl-ACP (n-C12:0ACP) → acyl carrier protein + 1,2-didodecanoyl-sn-glycerol 3-phosphate  (cytosol)
   Genes: U3Q_RS11975

32. CDP-diacylglycerol synthetase (n-C12:0), EC 2.7.7.41
   CTP + H+ + 1,2-didodecanoyl-sn-glycerol 3-phosphate → CDP-1,2-didodecanoylglycerol + Diphosphate  (cytosol)
   Genes: U3Q_RS09710

33. Phosphatidylglycerol synthase (n-C12:0), EC 2.7.8.5
   CDP-1,2-didodecanoylglycerol + Glycerol 3-phosphate → CMP + H+ + Phosphatidylglycerophosphate (didodecanoyl, n-C12:0)  (cytosol)
   Genes: U3Q_RS09820

34. Lysophospholipase L1 (2-acylglycerophosphotidate, n-C12:0), EC 3.1.1.5
   1-acyl-sn-glycerol 3-phosphate(2-) + H2O → laurate + Glycerol 3-phosphate + H+  (cytosol)
   Genes: U3Q_RS12155 or U3Q_RS09910

35. glycerol-3-phosphate acyltransferase (C14:0), EC 2.3.1.15
   Glycerol 3-phosphate + Myristoyl-ACP (n-C14:0ACP) → 1-tetradecanoyl-sn-glycerol 3-phosphate + acyl carrier protein  (cytosol)
   Genes: U3Q_RS09545 and U3Q_RS10170

36. 1-tetradecanoyl-sn-glycerol 3-phosphate O-acyltransferase (n-C14:0), EC 2.3.1.51
   1-tetradecanoyl-sn-glycerol 3-phosphate + Myristoyl-ACP (n-C14:0ACP) → acyl carrier protein + 1,2-ditetradecanoyl-sn-glycerol 3-phosphate  (cytosol)
   Genes: U3Q_RS11975

37. Lysophospholipase L1 (2-acylglycerophosphotidate, n-C14:0), EC 3.1.1.5
   1-tetradecanoyl-sn-glycerol 3-phosphate + H2O → Glycerol 3-phosphate + H+ + tetradecanoate (n-C14:0)  (cytosol)
   Genes: U3Q_RS12155 or U3Q_RS09910

38. glycerol-3-phosphate acyltransferase (C14:1), EC 2.3.1.15
   Glycerol 3-phosphate + cis-tetradec-7-enoyl-[acyl-carrier protein] (n-C14:1) → 1-tetradec-7-enoyl-sn-glycerol 3-phosphate + acyl carrier protein  (cytosol)
   Genes: U3Q_RS09545 and U3Q_RS10170

39. 1-tetradec-7-enoyl-sn-glycerol 3-phosphate O-acyltransferase (n-C14:1), EC 2.3.1.51
   1-tetradec-7-enoyl-sn-glycerol 3-phosphate + cis-tetradec-7-enoyl-[acyl-carrier protein] (n-C14:1) → acyl carrier protein + 1,2-ditetradec-7-enoyl-sn-glycerol 3-phosphate  (cytosol)
   Genes: U3Q_RS11975

40. CDP-diacylglycerol synthetase (n-C14:1), EC 2.7.7.41
   CTP + H+ + 1,2-ditetradec-7-enoyl-sn-glycerol 3-phosphate → CDP-1,2-ditetradec-7-enoylglycerol + Diphosphate  (cytosol)
   Genes: U3Q_RS09710

41. Phosphatidylglycerol synthase (n-C14:1), EC 2.7.8.5
   CDP-1,2-ditetradec-7-enoylglycerol + Glycerol 3-phosphate → CMP + H+ + Phosphatidylglycerophosphate (ditetradec-7-enoyl, n-C14:1)  (cytosol)
   Genes: U3Q_RS09820

42. Lysophospholipase L1 (2-acylglycerophosphotidate, n-C14:1), EC 3.1.1.5
   1-tetradec-7-enoyl-sn-glycerol 3-phosphate + H2O → Glycerol 3-phosphate + H+ + tetradecenoate (n-C14:1)  (cytosol)
   Genes: U3Q_RS12155 or U3Q_RS09910

43. glycerol-3-phosphate acyltransferase (C16:0), EC 2.3.1.15
   Glycerol 3-phosphate + Palmitoyl-ACP (n-C16:0ACP) → 1-hexadecanoyl-sn-glycerol 3-phosphate + acyl carrier protein  (cytosol)
   Genes: U3Q_RS09545 and U3Q_RS10170

44. palmitoyl-1-acylglycerol-3-phosphate O-acyltransferase, EC 2.3.1.51
   1-hexadecanoyl-sn-glycerol 3-phosphate + Palmitoyl-CoA (n-C16:0CoA) → CoA + 1,2-dihexadecanoyl-sn-glycerol 3-phosphate  (cytosol)
   Genes: U3Q_RS11975

45. CDP-diacylglycerol synthetase (n-C16:0), EC 2.7.7.41
   CTP + H+ + 1,2-dihexadecanoyl-sn-glycerol 3-phosphate → CDP-1,2-dihexadecanoylglycerol + Diphosphate  (cytosol)
   Genes: U3Q_RS09710

46. Phosphatidylglycerol synthase (n-C16:0), EC 2.7.8.5
   CDP-1,2-dihexadecanoylglycerol + Glycerol 3-phosphate → CMP + H+ + Phosphatidylglycerophosphate (dihexadecanoyl, n-C16:0)  (cytosol)
   Genes: U3Q_RS09820

47. 1-hexadecanoyl-sn-glycerol 3-phosphate O-acyltransferase (n-C16:0), EC 2.3.1.51
   1-hexadecanoyl-sn-glycerol 3-phosphate + Palmitoyl-ACP (n-C16:0ACP) → acyl carrier protein + 1,2-dihexadecanoyl-sn-glycerol 3-phosphate  (cytosol)
   Genes: U3Q_RS11975

48. Lysophospholipase L1 (2-acylglycerophosphotidate, n-C16:0), EC 3.1.1.5
   1-hexadecanoyl-sn-glycerol 3-phosphate + H2O → Glycerol 3-phosphate + H+ + Hexadecanoate (n-C16:0)  (cytosol)
   Genes: U3Q_RS09910 or U3Q_RS12155

49. glycerol-3-phosphate acyltransferase (C16:1), EC 2.3.1.15
   Glycerol 3-phosphate + cis-hexadec-9-enoyl-[acyl-carrier protein] (n-C16:1) → 1-hexadec-9-enoyl-sn-glycerol 3-phosphate + acyl carrier protein  (cytosol)
   Genes: U3Q_RS09545 and U3Q_RS10170

50. 1-hexadec-7-enoyl-sn-glycerol 3-phosphate O-acyltransferase (n-C16:1), EC 2.3.1.51
   1-hexadec-9-enoyl-sn-glycerol 3-phosphate + cis-hexadec-9-enoyl-[acyl-carrier protein] (n-C16:1) → acyl carrier protein + 1,2-dihexadec-9-enoyl-sn-glycerol 3-phosphate  (cytosol)
   Genes: U3Q_RS11975

51. CDP-diacylglycerol synthetase (n-C16:1), EC 2.7.7.41
   CTP + H+ + 1,2-dihexadec-9-enoyl-sn-glycerol 3-phosphate → CDP-1,2-dihexadec-9-enoylglycerol + Diphosphate  (cytosol)
   Genes: U3Q_RS09710

52. Phosphatidylglycerol synthase (n-C16:1), EC 2.7.8.5
   CDP-1,2-dihexadec-9-enoylglycerol + Glycerol 3-phosphate → CMP + H+ + Phosphatidylglycerophosphate (dihexadec-9-enoyl, n-C16:1)  (cytosol)
   Genes: U3Q_RS09820

53. Lysophospholipase L1 (2-acylglycerophosphotidate, n-C16:1), EC 3.1.1.5
   1-hexadec-9-enoyl-sn-glycerol 3-phosphate + H2O → Glycerol 3-phosphate + H+ + Hexadecenoate (n-C16:1)  (cytosol)
   Genes: U3Q_RS09910 or U3Q_RS12155

54. glycerol-3-phosphate acyltransferase (C18:0), EC 2.3.1.15
   Glycerol 3-phosphate + Octadecanoyl-ACP (n-C18:0ACP) → 1-octadecanoyl-sn-glycerol 3-phosphate + acyl carrier protein  (cytosol)
   Genes: U3Q_RS09545 and U3Q_RS10170

55. 1-octadecanoyl-sn-glycerol 3-phosphate O-acyltransferase (n-C18:0), EC 2.3.1.51
   1-octadecanoyl-sn-glycerol 3-phosphate + Octadecanoyl-ACP (n-C18:0ACP) → acyl carrier protein + 1,2-dioctadecanoyl-sn-glycerol 3-phosphate  (cytosol)
   Genes: U3Q_RS11975

56. Phosphatidate phosphatase (n-C18:0), EC 3.1.3.4
   H2O + 1,2-dioctadecanoyl-sn-glycerol 3-phosphate → 1,2-Diacyl-sn-glycerol (dioctadecanoyl, n-C18:0) + phosphate  (cytosol)

57. diacylglycerol kinase (n-C18:0), EC 2.7.1.107
   1,2-Diacyl-sn-glycerol (dioctadecanoyl, n-C18:0) + ATP → ADP + H+ + 1,2-dioctadecanoyl-sn-glycerol 3-phosphate  (cytosol)
   Genes: U3Q_RS11210

58. Lysophospholipase L1 (2-acylglycerophosphotidate, n-C18:0), EC 3.1.1.5
   1-octadecanoyl-sn-glycerol 3-phosphate + H2O → Glycerol 3-phosphate + H+ + octadecanoate (n-C18:0)  (cytosol)
   Genes: U3Q_RS12155 or U3Q_RS09910

59. glycerol-3-phosphate acyltransferase (C18:1), EC 2.3.1.15
   Glycerol 3-phosphate + cis-octadec-11-enoyl-[acyl-carrier protein] (n-C18:1) → 1-octadec-11-enoyl-sn-glycerol 3-phosphate + acyl carrier protein  (cytosol)
   Genes: U3Q_RS09545 and U3Q_RS10170

60. 1-octadec-7-enoyl-sn-glycerol 3-phosphate O-acyltransferase (n-C18:1), EC 2.3.1.51
   1-octadec-11-enoyl-sn-glycerol 3-phosphate + cis-octadec-11-enoyl-[acyl-carrier protein] (n-C18:1) → acyl carrier protein + 1,2-dioctadec-11-enoyl-sn-glycerol 3-phosphate  (cytosol)
   Genes: U3Q_RS11975

61. CDP-diacylglycerol synthetase (n-C18:1), EC 2.7.7.41
   CTP + H+ + 1,2-dioctadec-11-enoyl-sn-glycerol 3-phosphate → CDP-1,2-dioctadec-11-enoylglycerol + Diphosphate  (cytosol)
   Genes: U3Q_RS09710

62. Phosphatidylglycerol synthase (n-C18:1), EC 2.7.8.5
   CDP-1,2-dioctadec-11-enoylglycerol + Glycerol 3-phosphate → CMP + H+ + Phosphatidylglycerophosphate (dioctadec-11-enoyl, n-C18:1)  (cytosol)
   Genes: U3Q_RS09820

63. Lysophospholipase L1 (2-acylglycerophosphotidate, n-C18:1), EC 3.1.1.5
   1-octadec-11-enoyl-sn-glycerol 3-phosphate + H2O → Glycerol 3-phosphate + H+ + octadecenoate (n-C18:1)  (cytosol)
   Genes: U3Q_RS12155 or U3Q_RS09910

64. anteisopentadecanoyl-glycerol-3-phosphate O-acyltransferase, EC 2.3.1.15
   fa4coa,Anteiso-C15:0 CoA Anteisopentadecanoyl-CoA + Glycerol 3-phosphate + H+ → 1-anteisopentadecanoyl-sn-glycerol 3-phosphate (12-methyl-tetradecanoyl, anteiso-C15) + CoA  (cytosol)
   Genes: U3Q_RS10170 and U3Q_RS09545

65. anteisopentadecanoyl-1-acylglycerol-3-phosphate O-acyltransferase, EC 2.3.1.51
   1-anteisopentadecanoyl-sn-glycerol 3-phosphate (12-methyl-tetradecanoyl, anteiso-C15) + fa4coa,Anteiso-C15:0 CoA Anteisopentadecanoyl-CoA → CoA + H+ + 1,2-dianteisopentadecanoyl-sn-glycerol 3-phosphate (12-methyl-tetradecanoyl, anteiso-C15)  (cytosol)
   Genes: U3Q_RS11975

66. anteisopentadecanoyl-phosphatidate cytidylyltransferase, EC 2.7.7.41
   CTP + H+ + 1,2-dianteisopentadecanoyl-sn-glycerol 3-phosphate (12-methyl-tetradecanoyl, anteiso-C15) → CDP-1,2-dianteisopentadecanoylglycerol (12-methyl-tetradecanoyl, anteiso-C15) + Diphosphate  (cytosol)
   Genes: U3Q_RS09710

67. anteisopentadecanoyl-CDPdiacylglycerolsn-glycerol-3-phosphate 3-phosphatidyltransferase, EC 2.7.8.5
   CDP-1,2-dianteisopentadecanoylglycerol (12-methyl-tetradecanoyl, anteiso-C15) + Glycerol 3-phosphate → CMP + H+ + Phosphatidylglycerophosphate (12-methyl-tetradecanoyl, anteiso-C15)  (cytosol)
   Genes: U3Q_RS09820

68. anteisoheptadecanoyl-glycerol-3-phosphate O-acyltransferase, EC 2.3.1.15
   fa12coa,Anteiso-C17:0 CoA Anteisoheptadecanoyl-CoA + Glycerol 3-phosphate → 1-anteisoheptadecanoyl-sn-glycerol 3-phosphate (14-methyl-hexadecanoyl, anteiso-C17) + CoA  (cytosol)
   Genes: U3Q_RS09545 and U3Q_RS10170

69. anteisoheptadecanoyl-1-acylglycerol-3-phosphate O-acyltransferase, EC 2.3.1.51
   1-anteisoheptadecanoyl-sn-glycerol 3-phosphate (14-methyl-hexadecanoyl, anteiso-C17) + fa12coa,Anteiso-C17:0 CoA Anteisoheptadecanoyl-CoA → CoA + 1,2-dianteisoheptadecanoyl-sn-glycerol 3-phosphate (14-methyl-hexadecanoyl, anteiso-C17)  (cytosol)
   Genes: U3Q_RS11975

70. anteisoheptadecanoyl-phosphatidate cytidylyltransferase, EC 2.7.7.41
   CTP + H+ + 1,2-dianteisoheptadecanoyl-sn-glycerol 3-phosphate (14-methyl-hexadecanoyl, anteiso-C17) → CDP-1,2-dianteisoheptadecanoylglycerol (14-methyl-hexadecanoyl, anteiso-C17) + Diphosphate  (cytosol)
   Genes: U3Q_RS09710

71. anteisoheptadecanoyl-CDPdiacylglycerolsn-glycerol-3-phosphate 3-phosphatidyltransferase, EC 2.7.8.5
   CDP-1,2-dianteisoheptadecanoylglycerol (14-methyl-hexadecanoyl, anteiso-C17) + Glycerol 3-phosphate → CMP + H+ + Phosphatidylglycerophosphate (14-methyl-hexadecanoyl, anteiso-C17)  (cytosol)
   Genes: U3Q_RS09820

72. anteisoheptadecanoyl-Phosphatidylglycerophosphate phosphohydrolase, EC 3.1.3.27
   H2O + Phosphatidylglycerophosphate (14-methyl-hexadecanoyl, anteiso-C17) → Phosphatidylglycerol (14-methyl-hexadecanoyl, anteiso-C17) + phosphate  (cytosol)

73. anteisoheptadecanoyl-CDPdiacylglycerol-serine O-phosphatidyltransferase, EC 2.7.8.8
   CDP-1,2-dianteisoheptadecanoylglycerol (14-methyl-hexadecanoyl, anteiso-C17) + L-serine → CMP + H+ + Phosphatidylserine (14-methyl-hexadecanoyl, anteiso-C17)  (cytosol)

74. anteisoheptadecanoyl-phosphatidylserine decarboxylase, EC 4.1.1.65
   H+ + Phosphatidylserine (14-methyl-hexadecanoyl, anteiso-C17) → CO2 + Phosphatidylethanolamine (14-methyl-hexadecanoyl, anteiso-C17)  (cytosol)

75. anteisoheptadecanoyl-phosphatidic acid phosphatase, EC 3.1.3.4
   H2O + 1,2-dianteisoheptadecanoyl-sn-glycerol 3-phosphate (14-methyl-hexadecanoyl, anteiso-C17) → 1,2-Dianteisoheptadecanoyl-sn-glycerol + phosphate  (cytosol)

76. anteisoheptadecanoyl-UDP-glucosyltransferase (monoglucosyl)
   1,2-Dianteisoheptadecanoyl-sn-glycerol + UDPglucose ⇌ H+ + Monoglucosyl-1,2 dianteisoheptadecanoylglycerol + UDP  (cytosol)
   Genes: U3Q_RS08495

77. anteisoheptadecanoyl-UDP-glucosyltransferase (diglucosyl)
   Monoglucosyl-1,2 dianteisoheptadecanoylglycerol + UDPglucose ⇌ Diglucosyl-1,2 dianteisoheptadecanoylglycerol + H+ + UDP  (cytosol)
   Genes: U3Q_RS08495

78. anteisoheptadecanoyl-Diacylglycerol kinase, EC 2.7.1.107
   1,2-Dianteisoheptadecanoyl-sn-glycerol + ATP → ADP + H+ + 1,2-dianteisoheptadecanoyl-sn-glycerol 3-phosphate (14-methyl-hexadecanoyl, anteiso-C17)  (cytosol)
   Genes: U3Q_RS11210

79. isotetradecanoyl-glycerol-3-phosphate O-acyltransferase, EC 2.3.1.15
   Glycerol 3-phosphate + H+ + fa1coa,Iso-C14:0 CoA Isotetradecanoyl-CoA → 1-isotetradecanoyl-sn-glycerol 3-phosphate (12-methyl-tridecanoyl, iso-C14) + CoA  (cytosol)
   Genes: U3Q_RS10170 and U3Q_RS09545

80. isotetradecanoyl-1-acylglycerol-3-phosphate O-acyltransferase, EC 2.3.1.51
   1-isotetradecanoyl-sn-glycerol 3-phosphate (12-methyl-tridecanoyl, iso-C14) + fa1coa,Iso-C14:0 CoA Isotetradecanoyl-CoA → CoA + H+ + 1,2-diisotetradecanoyl-sn-glycerol 3-phosphate (12-methyl-tridecanoyl, iso-C14)  (cytosol)
   Genes: U3Q_RS11975

81. isotetradecanoyl-phosphatidate cytidylyltransferase, EC 2.7.7.41
   CTP + H+ + 1,2-diisotetradecanoyl-sn-glycerol 3-phosphate (12-methyl-tridecanoyl, iso-C14) → CDP-1,2-diisotetradecanoylglycerol (12-methyl-tridecanoyl, iso-C14) + Diphosphate  (cytosol)
   Genes: U3Q_RS09710

82. isotetradecanoyl-CDPdiacylglycerolsn-glycerol-3-phosphate 3-phosphatidyltransferase, EC 2.7.8.5
   CDP-1,2-diisotetradecanoylglycerol (12-methyl-tridecanoyl, iso-C14) + Glycerol 3-phosphate → CMP + H+ + Phosphatidylglycerophosphate (12-methyltridecanoyl, iso-C14)  (cytosol)
   Genes: U3Q_RS09820

83. isopentadecanoyl-glycerol-3-phosphate O-acyltransferase, EC 2.3.1.15
   Glycerol 3-phosphate + H+ + fa3coa,Iso-C15:0 CoA Isopentadecanoyl-CoA → 1-isopentadecanoyl-sn-glycerol 3-phosphate (13-methyl-tetradecanoyl, iso-C15) + CoA  (cytosol)
   Genes: U3Q_RS10170 and U3Q_RS09545

84. isopentadecanoyl-1-acylglycerol-3-phosphate O-acyltransferase, EC 2.3.1.51
   1-isopentadecanoyl-sn-glycerol 3-phosphate (13-methyl-tetradecanoyl, iso-C15) + fa3coa,Iso-C15:0 CoA Isopentadecanoyl-CoA → CoA + H+ + 1,2-diisopentadecanoyl-sn-glycerol 3-phosphate (13-methyl-tetradecanoyl, iso-C15)  (cytosol)
   Genes: U3Q_RS11975

85. isopentadecanoyl-phosphatidate cytidylyltransferase, EC 2.7.7.41
   CTP + H+ + 1,2-diisopentadecanoyl-sn-glycerol 3-phosphate (13-methyl-tetradecanoyl, iso-C15) → CDP-1,2-diisopentadecanoylglycerol (13-methyl-tetradecanoyl, iso-C15) + Diphosphate  (cytosol)
   Genes: U3Q_RS09710

86. isopentadecanoyl-CDPdiacylglycerolsn-glycerol-3-phosphate 3-phosphatidyltransferase, EC 2.7.8.5
   CDP-1,2-diisopentadecanoylglycerol (13-methyl-tetradecanoyl, iso-C15) + Glycerol 3-phosphate → CMP + H+ + Phosphatidylglycerophosphate (13-methyltetradecanoyl, iso-C15)  (cytosol)
   Genes: U3Q_RS09820

87. isohexadecanoyl-glycerol-3-phosphate O-acyltransferase, EC 2.3.1.15
   Glycerol 3-phosphate + H+ + fa6coa,Iso-C16:0 CoA Isohexadecanoyl-CoA → 1-isohexadecanoyl-sn-glycerol 3-phosphate (14-methyl-pentadecanoyl, iso-C16) + CoA  (cytosol)
   Genes: U3Q_RS09545 and U3Q_RS10170

88. isohexadecanoyl-1-acylglycerol-3-phosphate O-acyltransferase, EC 2.3.1.51
   1-isohexadecanoyl-sn-glycerol 3-phosphate (14-methyl-pentadecanoyl, iso-C16) + fa6coa,Iso-C16:0 CoA Isohexadecanoyl-CoA → CoA + H+ + 1,2-diisohexadecanoyl-sn-glycerol 3-phosphate (14-methyl-pentadecanoyl, iso-C16)  (cytosol)
   Genes: U3Q_RS11975

89. isohexadecanoyl-phosphatidate cytidylyltransferase, EC 2.7.7.41
   CTP + H+ + 1,2-diisohexadecanoyl-sn-glycerol 3-phosphate (14-methyl-pentadecanoyl, iso-C16) → CDP-1,2-diisohexadecanoylglycerol (14-methyl-pentadecanoyl, iso-C16) + Diphosphate  (cytosol)
   Genes: U3Q_RS09710

90. isohexadecanoyl-CDPdiacylglycerolsn-glycerol-3-phosphate 3-phosphatidyltransferase, EC 2.7.8.5
   CDP-1,2-diisohexadecanoylglycerol (14-methyl-pentadecanoyl, iso-C16) + Glycerol 3-phosphate → CMP + H+ + Phosphatidylglycerophosphate (14-methylpentadecanoyl, iso-C16)  (cytosol)
   Genes: U3Q_RS09820

91. isoheptadecanoyl-glycerol-3-phosphate O-acyltransferase, EC 2.3.1.15
   Glycerol 3-phosphate + fa11coa, Iso-C17:0 CoA Isoheptadecanoyl-CoA → 1-isoheptadecanoyl-sn-glycerol 3-phosphate (15-methyl-hexadecanoyl, iso-C17) + CoA  (cytosol)
   Genes: U3Q_RS10170 and U3Q_RS09545

92. isoheptadecanoyl-1-acylglycerol-3-phosphate O-acyltransferase, EC 2.3.1.51
   1-isoheptadecanoyl-sn-glycerol 3-phosphate (15-methyl-hexadecanoyl, iso-C17) + fa11coa, Iso-C17:0 CoA Isoheptadecanoyl-CoA → CoA + 1,2-diisoheptadecanoyl-sn-glycerol 3-phosphate (15-methyl-hexadecanoyl, iso-C17)  (cytosol)
   Genes: U3Q_RS11975

93. isoheptadecanoyl-phosphatidate cytidylyltransferase, EC 2.7.7.41
   CTP + H+ + 1,2-diisoheptadecanoyl-sn-glycerol 3-phosphate (15-methyl-hexadecanoyl, iso-C17) → CDP-1,2-diisoheptadecanoylglycerol (15-methyl-hexadecanoyl, iso-C17) + Diphosphate  (cytosol)
   Genes: U3Q_RS09710

94. isoheptadecanoyl-CDPdiacylglycerolsn-glycerol-3-phosphate 3-phosphatidyltransferase, EC 2.7.8.5
   CDP-1,2-diisoheptadecanoylglycerol (15-methyl-hexadecanoyl, iso-C17) + Glycerol 3-phosphate → CMP + H+ + Phosphatidylglycerophosphate (15-methyl-hexadecanoyl, iso-C17)  (cytosol)
   Genes: U3Q_RS09820

95. isoheptadecanoyl-Phosphatidylglycerophosphate phosphohydrolase, EC 3.1.3.27
   H2O + Phosphatidylglycerophosphate (15-methyl-hexadecanoyl, iso-C17) → Phosphatidylglycerol (15-methyl-hexadecanoyl, iso-C17) + phosphate  (cytosol)

96. isoheptadecanoyl-CDPdiacylglycerol-serine O-phosphatidyltransferase, EC 2.7.8.8
   CDP-1,2-diisoheptadecanoylglycerol (15-methyl-hexadecanoyl, iso-C17) + L-serine → CMP + H+ + Phosphatidylserine (15-methyl-hexadecanoyl, iso-C17)  (cytosol)

97. isoheptadecanoyl-phosphatidylserine decarboxylase, EC 4.1.1.65
   H+ + Phosphatidylserine (15-methyl-hexadecanoyl, iso-C17) → CO2 + Phosphatidylethanolamine (15-methyl-hexadecanoyl, iso-C17)  (cytosol)

98. isoheptadecanoyl-phosphatidic acid phosphatase, EC 3.1.3.4
   H2O + 1,2-diisoheptadecanoyl-sn-glycerol 3-phosphate (15-methyl-hexadecanoyl, iso-C17) → 1,2-Diisoheptadecanoyl-sn-glycerol + phosphate  (cytosol)

99. isoheptadecanoyl-Diacylglycerol kinase, EC 2.7.1.107
   1,2-Diisoheptadecanoyl-sn-glycerol + ATP → ADP + H+ + 1,2-diisoheptadecanoyl-sn-glycerol 3-phosphate (15-methyl-hexadecanoyl, iso-C17)  (cytosol)
   Genes: U3Q_RS11210

100. glycerol-3-phosphate cytidylyltransferase, EC 2.7.7.39
   CTP + Glycerol 3-phosphate + H+ → CDPglycerol + Diphosphate  (cytosol)
   Genes: U3Q_RS06885

101. Glycerol-3-Phosphate Dehydrogenase (NAD), EC 1.1.1.94
   Glycerol 3-phosphate + NAD+ ⇌ Dihydroxyacetone phosphate + H+ + NADH  (cytosol)
   Genes: U3Q_RS10745

102. Alkaline Phosphatase, EC 3.1.3.1
   Dihydroxyacetone phosphate + H2O → glycerone + phosphate  (cytosol)
   Genes: U3Q_RS16775

103. glycerol-3-phosphate dehydrogenase (NADP), EC 1.1.1.94
   Glycerol 3-phosphate + NADP+ → Dihydroxyacetone phosphate + H+ + NADPH  (cytosol)
   Genes: U3Q_RS10745

104. glycerol-3-phosphate dehydrogenase (ubiquinone-8), EC 1.1.99.5
   Glycerol 3-phosphate + Ubiquinone-8 → Dihydroxyacetone phosphate + Ubiquinol-8  (cytosol)
   Genes: U3Q_RS09905

105. glycerol-3-phosphate dehydrogenase (menaquinone-8), EC 1.1.99.5
   Glycerol 3-phosphate + Menaquinone 8 → Dihydroxyacetone phosphate + Menaquinol 8  (cytosol)
   Genes: U3Q_RS09905

106. glycerol-3-phosphate dehydrogenase (demethylmenaquinone-8), EC 1.1.99.5
   2-Demethylmenaquinone 8 + Glycerol 3-phosphate → 2-Demethylmenaquinol 8 + Dihydroxyacetone phosphate  (cytosol)
   Genes: U3Q_RS09905

107. glycerol 3 phosphate dehydrogenase FAD irreversible
   FAD + Glycerol 3-phosphate → Dihydroxyacetone phosphate + FADH2  (cytosol)
   Genes: U3Q_RS09905

108. Phosphatidylserine syntase (n-C18:0), EC 2.7.8.8
   CDP-1,2-dioctadecanoylglycerol + L-serine → CMP + H+ + phosphatidylserine (dioctadecanoyl, n-C18:0)  (cytosol)

109. Phosphatidylserine decarboxylase (n-C18:0), EC 4.1.1.65
   H+ + phosphatidylserine (dioctadecanoyl, n-C18:0) → CO2 + phosphatidylethanolamine (dioctadecanoyl, n-C18:0)  (cytosol)

110. anteisopentadecanoyl-UDP-glucosyltransferase (monoglucosyl)
   1,2-Dianteisopentadecanoyl-sn-glycerol + UDPglucose ⇌ H+ + Monoglucosyl-1,2 dianteisopentadecanoylglycerol + UDP  (cytosol)
   Genes: U3Q_RS08495

111. anteisopentadecanoyl-UDP-glucosyltransferase (diglucosyl)
   Monoglucosyl-1,2 dianteisopentadecanoylglycerol + UDPglucose ⇌ Diglucosyl-1,2 dianteisopentadecanoylglycerol + H+ + UDP  (cytosol)
   Genes: U3Q_RS08495

112. 6-carboxyhexanoate-CoA ligase, EC 6.2.1.14
   ATP + CoA + Pimelate → AMP + Pimeloyl-CoA + Diphosphate  (cytosol)

113. diacylglycerol kinase (n-C12:0), EC 2.7.1.107
   1,2-Diacyl-sn-glycerol (didodecanoyl, n-C12:0) + ATP → ADP + H+ + 1,2-didodecanoyl-sn-glycerol 3-phosphate  (cytosol)
   Genes: U3Q_RS11210

114. diacylglycerol kinase (n-C14:0), EC 2.7.1.107
   1,2-Diacyl-sn-glycerol (ditetradecanoyl, n-C14:0) + ATP → ADP + H+ + 1,2-ditetradecanoyl-sn-glycerol 3-phosphate  (cytosol)
   Genes: U3Q_RS11210

115. diacylglycerol kinase (n-C14:1), EC 2.7.1.107
   1,2-Diacyl-sn-glycerol (ditetradec-7-enoyl, n-C14:1) + ATP → ADP + H+ + 1,2-ditetradec-7-enoyl-sn-glycerol 3-phosphate  (cytosol)
   Genes: U3Q_RS11210

116. diacylglycerol kinase (n-C16:0), EC 2.7.1.107
   1,2-Diacyl-sn-glycerol (dihexadecanoyl, n-C16:0) + ATP → ADP + H+ + 1,2-dihexadecanoyl-sn-glycerol 3-phosphate  (cytosol)
   Genes: U3Q_RS11210

117. diacylglycerol kinase (n-C16:1), EC 2.7.1.107
   1,2-Diacyl-sn-glycerol (dihexadec-9-enoyl, n-C16:1) + ATP → ADP + H+ + 1,2-dihexadec-9-enoyl-sn-glycerol 3-phosphate  (cytosol)
   Genes: U3Q_RS11210

118. diacylglycerol kinase (n-C18:1), EC 2.7.1.107
   1,2-Diacyl-sn-glycerol (dioctadec-11-enoyl, n-C18:1) + ATP → ADP + H+ + 1,2-dioctadec-11-enoyl-sn-glycerol 3-phosphate  (cytosol)
   Genes: U3Q_RS11210

119. Glycerophosphodiester Phosphodiesterase (Glycerophosphocholine), EC 3.1.4.2, 3.1.4.46
   sn-Glycero-3-phosphocholine + H2O → Choline + Glycerol 3-phosphate + H+  (cytosol)
   Genes: (U3Q_RS08995 or U3Q_RS17375) or (U3Q_RS11945 or U3Q_RS08215 or U3Q_RS04900)

120. anteisopentadecanoyl-Diacylglycerol kinase, EC 2.7.1.107
   1,2-Dianteisopentadecanoyl-sn-glycerol + ATP → ADP + H+ + 1,2-dianteisopentadecanoyl-sn-glycerol 3-phosphate (12-methyl-tetradecanoyl, anteiso-C15)  (cytosol)
   Genes: U3Q_RS11210

121. isohexadecanoyl-Diacylglycerol kinase, EC 2.7.1.107
   1,2-Diisohexadecanoyl-sn-glycerol + ATP → ADP + H+ + 1,2-diisohexadecanoyl-sn-glycerol 3-phosphate (14-methyl-pentadecanoyl, iso-C16)  (cytosol)
   Genes: U3Q_RS11210

122. isopentadecanoyl-Diacylglycerol kinase, EC 2.7.1.107
   1,2-Diisopentadecanoyl-sn-glycerol + ATP → ADP + H+ + 1,2-diisopentadecanoyl-sn-glycerol 3-phosphate (13-methyl-tetradecanoyl, iso-C15)  (cytosol)
   Genes: U3Q_RS11210

123. isotetradecanoyl-Diacylglycerol kinase, EC 2.7.1.107
   1,2-Diisotetradecanoyl-sn-glycerol + ATP → ADP + H+ + 1,2-diisotetradecanoyl-sn-glycerol 3-phosphate (12-methyl-tridecanoyl, iso-C14)  (cytosol)
   Genes: U3Q_RS11210

124. Lysophospholipase L1 (2-acylglycerophosphoethanolamine, n-C12:0), EC 3.1.1.5
   1-Acyl-sn-glycero-3-phosphoethanolamine (n-C12:0) + H2O → laurate + sn-Glycero-3-phosphoethanolamine + H+  (cytosol)
   Genes: U3Q_RS12155 or U3Q_RS09910

125. Glycerophosphodiester phosphodiesterase (Glycerophosphoethanolamine), EC 3.1.4.46
   sn-Glycero-3-phosphoethanolamine + H2O → Ethanolamine + Glycerol 3-phosphate + H+  (cytosol)
   Genes: (U3Q_RS17375 or U3Q_RS08995) or (U3Q_RS04900 or U3Q_RS11945 or U3Q_RS08215)

126. Lysophospholipase L1 (2-acylglycerophosphoethanolamine, n-C14:0), EC 3.1.1.5
   1-Acyl-sn-glycero-3-phosphoethanolamine (n-C14:0) + H2O → sn-Glycero-3-phosphoethanolamine + H+ + tetradecanoate (n-C14:0)  (cytosol)
   Genes: U3Q_RS09910 or U3Q_RS12155

127. Lysophospholipase L1 (2-acylglycerophosphoethanolamine, n-C14:1), EC 3.1.1.5
   1-Acyl-sn-glycero-3-phosphoethanolamine (n-C14:1) + H2O → sn-Glycero-3-phosphoethanolamine + H+ + tetradecenoate (n-C14:1)  (cytosol)
   Genes: U3Q_RS12155 or U3Q_RS09910

128. Lysophospholipase L1 (2-acylglycerophosphoethanolamine, n-C16:0), EC 3.1.1.5
   1-Acyl-sn-glycero-3-phosphoethanolamine (n-C16:0) + H2O → sn-Glycero-3-phosphoethanolamine + H+ + Hexadecanoate (n-C16:0)  (cytosol)
   Genes: U3Q_RS09910 or U3Q_RS12155

129. Lysophospholipase L1 (2-acylglycerophosphoethanolamine, n-C16:1), EC 3.1.1.5
   1-Acyl-sn-glycero-3-phosphoethanolamine (n-C16:1) + H2O → sn-Glycero-3-phosphoethanolamine + H+ + Hexadecenoate (n-C16:1)  (cytosol)
   Genes: U3Q_RS12155 or U3Q_RS09910

130. Lysophospholipase L1 (2-acylglycerophosphoethanolamine, n-C18:0), EC 3.1.1.5
   1-Acyl-sn-glycero-3-phosphoethanolamine (n-C18:0) + H2O → sn-Glycero-3-phosphoethanolamine + H+ + octadecanoate (n-C18:0)  (cytosol)
   Genes: U3Q_RS09910 or U3Q_RS12155

131. Lysophospholipase L1 (2-acylglycerophosphoethanolamine, n-C18:1), EC 3.1.1.5
   1-Acyl-sn-glycero-3-phosphoethanolamine (n-C18:1) + H2O → sn-Glycero-3-phosphoethanolamine + H+ + octadecenoate (n-C18:1)  (cytosol)
   Genes: U3Q_RS12155 or U3Q_RS09910

132. Lysophospholipase L1 (2-acylglycerophosphoglycerol, n-C12:0), EC 3.1.1.5
   1-Acyl-sn-glycero-3-phosphoglycerol (n-C12:0) + H2O → laurate + Glycerophosphoglycerol + H+  (cytosol)
   Genes: U3Q_RS09910 or U3Q_RS12155

133. Glycerophosphodiester phosphodiesterase (Glycerophosphoglycerol), EC 3.1.4.46
   Glycerophosphoglycerol + H2O → Glycerol 3-phosphate + Glycerol + H+  (cytosol)
   Genes: (U3Q_RS08995 or U3Q_RS17375) or (U3Q_RS04900 or U3Q_RS11945 or U3Q_RS08215)

134. Lysophospholipase L1 (2-acylglycerophosphoglycerol, n-C14:0), EC 3.1.1.5
   1-Acyl-sn-glycero-3-phosphoglycerol (n-C14:0) + H2O → Glycerophosphoglycerol + H+ + tetradecanoate (n-C14:0)  (cytosol)
   Genes: U3Q_RS12155 or U3Q_RS09910

135. Lysophospholipase L1 (2-acylglycerophosphoglycerol, n-C14:1), EC 3.1.1.5
   1-Acyl-sn-glycero-3-phosphoglycerol (n-C14:1) + H2O → Glycerophosphoglycerol + H+ + tetradecenoate (n-C14:1)  (cytosol)
   Genes: U3Q_RS12155 or U3Q_RS09910

136. Lysophospholipase L1 (2-acylglycerophosphoglycerol, n-C16:0), EC 3.1.1.5
   1-Acyl-sn-glycero-3-phosphoglycerol (n-C16:0) + H2O → Glycerophosphoglycerol + H+ + Hexadecanoate (n-C16:0)  (cytosol)
   Genes: U3Q_RS09910 or U3Q_RS12155

137. Lysophospholipase L1 (2-acylglycerophosphoglycerol, n-C16:1), EC 3.1.1.5
   1-Acyl-sn-glycero-3-phosphoglycerol (n-C16:1) + H2O → Glycerophosphoglycerol + H+ + Hexadecenoate (n-C16:1)  (cytosol)
   Genes: U3Q_RS09910 or U3Q_RS12155

138. Lysophospholipase L1 (2-acylglycerophosphoglycerol, n-C18:0), EC 3.1.1.5
   1-Acyl-sn-glycero-3-phosphoglycerol (n-C18:0) + H2O → Glycerophosphoglycerol + H+ + octadecanoate (n-C18:0)  (cytosol)
   Genes: U3Q_RS09910 or U3Q_RS12155

139. Lysophospholipase L1 (2-acylglycerophosphoglycerol, n-C18:1), EC 3.1.1.5
   1-Acyl-sn-glycero-3-phosphoglycerol (n-C18:1) + H2O → Glycerophosphoglycerol + H+ + octadecenoate (n-C18:1)  (cytosol)
   Genes: U3Q_RS12155 or U3Q_RS09910

140. Lysophospholipase L2 (2-acylglycerophosphotidate, n-C12:0), EC 3.1.1.5
   2-dodecanoyl-sn-glycerol 3-phosphate + H2O → laurate + Glycerol 3-phosphate + 2 H+  (cytosol)
   Genes: U3Q_RS12155 or U3Q_RS09910

141. Lysophospholipase L2 (2-acylglycerophosphotidate, n-C14:0), EC 3.1.1.5
   2-tetradecanoyl-sn-glycerol 3-phosphate + H2O → Glycerol 3-phosphate + 2 H+ + tetradecanoate (n-C14:0)  (cytosol)
   Genes: U3Q_RS12155 or U3Q_RS09910

142. Lysophospholipase L2 (2-acylglycerophosphotidate, n-C14:1), EC 3.1.1.5
   2-tetradec-7-enoyl-sn-glycerol 3-phosphate + H2O → Glycerol 3-phosphate + 2 H+ + tetradecenoate (n-C14:1)  (cytosol)
   Genes: U3Q_RS09910 or U3Q_RS12155

143. Lysophospholipase L2 (2-acylglycerophosphotidate, n-C16:0), EC 3.1.1.5
   2-hexadecanoyl-sn-glycerol 3-phosphate + H2O → Glycerol 3-phosphate + 2 H+ + Hexadecanoate (n-C16:0)  (cytosol)
   Genes: U3Q_RS09910 or U3Q_RS12155

144. Lysophospholipase L2 (2-acylglycerophosphotidate, n-C16:1), EC 3.1.1.5
   2-hexadec-9-enoyl-sn-glycerol 3-phosphate + H2O → Glycerol 3-phosphate + 2 H+ + Hexadecenoate (n-C16:1)  (cytosol)
   Genes: U3Q_RS12155 or U3Q_RS09910

145. Lysophospholipase L2 (2-acylglycerophosphotidate, n-C18:0), EC 3.1.1.5
   2-octadecanoyl-sn-glycerol 3-phosphate + H2O → Glycerol 3-phosphate + 2 H+ + octadecanoate (n-C18:0)  (cytosol)
   Genes: U3Q_RS09910 or U3Q_RS12155

146. Lysophospholipase L2 (2-acylglycerophosphotidate, n-C18:1), EC 3.1.1.5
   2-octadec-11-enoyl-sn-glycerol 3-phosphate + H2O → Glycerol 3-phosphate + 2 H+ + octadecenoate (n-C18:1)  (cytosol)
   Genes: U3Q_RS12155 or U3Q_RS09910

147. Lysophospholipase L2 (2-acylglycerophosphoethanolamine, n-C12:0), EC 3.1.1.5
   2-Acyl-sn-glycero-3-phosphoethanolamine (n-C12:0) + H2O → laurate + sn-Glycero-3-phosphoethanolamine + H+  (cytosol)
   Genes: U3Q_RS12155 or U3Q_RS09910

148. Lysophospholipase L2 (2-acylglycerophosphoethanolamine, n-C14:0), EC 3.1.1.5
   2-Acyl-sn-glycero-3-phosphoethanolamine (n-C14:0) + H2O → sn-Glycero-3-phosphoethanolamine + H+ + tetradecanoate (n-C14:0)  (cytosol)
   Genes: U3Q_RS09910 or U3Q_RS12155

149. Lysophospholipase L2 (2-acylglycerophosphoethanolamine, n-C14:1), EC 3.1.1.5
   2-Acyl-sn-glycero-3-phosphoethanolamine (n-C14:1) + H2O → sn-Glycero-3-phosphoethanolamine + H+ + tetradecenoate (n-C14:1)  (cytosol)
   Genes: U3Q_RS12155 or U3Q_RS09910

150. Lysophospholipase L2 (2-acylglycerophosphoethanolamine, n-C16:0), EC 3.1.1.5
   2-Acyl-sn-glycero-3-phosphoethanolamine (n-C16:0) + H2O → sn-Glycero-3-phosphoethanolamine + H+ + Hexadecanoate (n-C16:0)  (cytosol)
   Genes: U3Q_RS12155 or U3Q_RS09910

151. Lysophospholipase L2 (2-acylglycerophosphoethanolamine, n-C16:1), EC 3.1.1.5
   2-Acyl-sn-glycero-3-phosphoethanolamine (n-C16:1) + H2O → sn-Glycero-3-phosphoethanolamine + H+ + Hexadecenoate (n-C16:1)  (cytosol)
   Genes: U3Q_RS09910 or U3Q_RS12155

152. Lysophospholipase L2 (2-acylglycerophosphoethanolamine, n-C18:0), EC 3.1.1.5
   2-Acyl-sn-glycero-3-phosphoethanolamine (n-C18:0) + H2O → sn-Glycero-3-phosphoethanolamine + H+ + octadecanoate (n-C18:0)  (cytosol)
   Genes: U3Q_RS12155 or U3Q_RS09910

153. Lysophospholipase L2 (2-acylglycerophosphoethanolamine, n-C18:1), EC 3.1.1.5
   2-Acyl-sn-glycero-3-phosphoethanolamine (n-C18:1) + H2O → sn-Glycero-3-phosphoethanolamine + H+ + octadecenoate (n-C18:1)  (cytosol)
   Genes: U3Q_RS09910 or U3Q_RS12155

154. Lysophospholipase L2 (2-acylglycerophosphoglycerol, n-C12:0), EC 3.1.1.5
   2-Acyl-sn-glycero-3-phosphoglycerol (n-C12:0) + H2O → laurate + Glycerophosphoglycerol + H+  (cytosol)
   Genes: U3Q_RS09910 or U3Q_RS12155

155. Lysophospholipase L2 (2-acylglycerophosphoglycerol, n-C14:0), EC 3.1.1.5
   2-Acyl-sn-glycero-3-phosphoglycerol (n-C14:0) + H2O → Glycerophosphoglycerol + H+ + tetradecanoate (n-C14:0)  (cytosol)
   Genes: U3Q_RS09910 or U3Q_RS12155

156. Lysophospholipase L2 (2-acylglycerophosphoglycerol, n-C14:1), EC 3.1.1.5
   2-Acyl-sn-glycero-3-phosphoglycerol (n-C14:1) + H2O → Glycerophosphoglycerol + H+ + tetradecenoate (n-C14:1)  (cytosol)
   Genes: U3Q_RS09910 or U3Q_RS12155

157. Lysophospholipase L2 (2-acylglycerophosphoglycerol, n-C16:0), EC 3.1.1.5
   2-Acyl-sn-glycero-3-phosphoglycerol (n-C16:0) + H2O → Glycerophosphoglycerol + H+ + Hexadecanoate (n-C16:0)  (cytosol)
   Genes: U3Q_RS09910 or U3Q_RS12155

158. Lysophospholipase L2 (2-acylglycerophosphoglycerol, n-C16:1), EC 3.1.1.5
   2-Acyl-sn-glycero-3-phosphoglycerol (n-C16:1) + H2O → Glycerophosphoglycerol + H+ + Hexadecenoate (n-C16:1)  (cytosol)
   Genes: U3Q_RS12155 or U3Q_RS09910

159. Lysophospholipase L2 (2-acylglycerophosphoglycerol, n-C18:0), EC 3.1.1.5
   2-Acyl-sn-glycero-3-phosphoglycerol (n-C18:0) + H2O → Glycerophosphoglycerol + H+ + octadecanoate (n-C18:0)  (cytosol)
   Genes: U3Q_RS09910 or U3Q_RS12155

160. Lysophospholipase L2 (2-acylglycerophosphoglycerol, n-C18:1), EC 3.1.1.5
   2-Acyl-sn-glycero-3-phosphoglycerol (n-C18:1) + H2O → Glycerophosphoglycerol + H+ + octadecenoate (n-C18:1)  (cytosol)
   Genes: U3Q_RS12155 or U3Q_RS09910

Subsystem: Glycerophospholipid metabolism